Caprolactam degradation in Escherichia coli O157:H7 str. Sakai
Subsystem of Path2Models BMID000000141309, a genome-scale metabolic model of Escherichia coli O157:H7 str. Sakai. It holds 2 reactions and 4 genes.
The model assigns no subsystems; reactions are grouped by the KEGG pathway of their KEGG reaction, so a group may be only a fragment of its pathway. Arrows are two-way because the pipeline did not curate directions.

1. (S)-3-hydroxyacyl-CoA:NAD+ oxidoreductase, EC 1.1.1.157, 1.1.1.35
   H(+) + NADH(2-) + 3-oxoadipyl-CoA(5-) ⇌ 3-hydroxyadipyl-CoA + NAD(+)  (intracellular)
   Genes: ECs3224 or ECs4774 or MetaCyc_GJFA_3178_MONOMER or MetaCyc_GJFA_4756_MONOMER

2. (3S)-3-hydroxyacyl-CoA hydro-lyase, EC 4.2.1.17
   H2O + 2,3-didehydroadipoyl-CoA ⇌ 3-hydroxyadipyl-CoA  (intracellular)
   Genes: ECs3224 or ECs4774